Organism: Mus musculus
Category: Metabolic

## Description
A triglyceride (TG, triacylglycerol, TAG, or triacylglyceride) is an ester derived from glycerol and three fatty acids. Triglycerides are the main constituents of body fat in humans and other animals, as well as vegetable fat. They are also present in the blood to enable the bidirectional transference of adipose fat and blood glucose from the liver, and are a major component of human skin oils (Wikipedia). De novo biosynthesis of triglycerides is also known as the phosphatidic acid pathway, and it is mainly associated with the liver and adipose tissue. All membrane-localized enzymes are coloured dark green in the image. First, dihydroxyacetone phosphate (or glycerone phosphate) from glycolysis is used by the cytosolic enzyme glycerol-3-phosphate dehydrogenase [NAD(+)] to synthesize sn-glycerol 3-phosphate. Second, the mitochondrial outer membrane enzyme glycerol-3-phosphate acyltransferase esterifies an acyl-group to the sn-1 position of sn-glycerol 3-phosphate to form 1-acyl-sn-glycerol 3-phosphate (lysophosphatidic acid or LPA). The next three steps are localized to the endoplasmic reticulum membrane. The enzyme 1-acyl-sn-glycerol-3-phosphate acyltransferase converts LPA into phosphatidic acid (1,2-diacyl-sn-glycerol 3-phosphate) by esterifying an acyl-group to the sn-2 position of the glycerol backbone. Next, magnesium-dependent phosphatidate phosphatase catalyzes the conversion of phosphatidic acid into diacylglycerol. Last, the enzyme diacylglycerol O-acyltransferase synthesizes triacylglycerol from diacylglycerol and a fatty acyl-CoA.

## Reactions and transport
1. NADH + Dihydroxyacetone phosphate + Hydrogen Ion => NAD + Glycerol 3-phosphate; catalyst: Glycerol-3-phosphate dehydrogenase [NAD(+)], cytoplasmic (Gpd1)
2. Oleoyl-CoA + Glycerol 3-phosphate => Coenzyme A + LPA(18:1(9Z)/0:0); catalyst: Glycerol-3-phosphate acyltransferase 1, mitochondrial (Gpam)
3. Transport: LPA(18:1(9Z)/0:0) [Mitochondrial Outer Membrane] => LPA(18:1(9Z)/0:0) [Endoplasmic Reticulum Membrane]
4. LPA(18:1(9Z)/0:0) + Docosadienoyl-CoA => Coenzyme A + PA(18:1(9Z)/22:2(13Z,16Z)); catalyst: 1-acyl-sn-glycerol-3-phosphate acyltransferase beta (Agpat2)
5. Water + PA(18:1(9Z)/22:2(13Z,16Z)) => DG(18:1(9Z)/22:2(13Z,16Z)/0:0) + Phosphate; catalyst: Phosphatidate phosphatase LPIN1 (Lpin1)
6. Osbondoyl-CoA + DG(18:1(9Z)/22:2(13Z,16Z)/0:0) => TG(18:1(9Z)/22:2(13Z,16Z)/22:5(4Z,7Z,10Z,13Z,16Z)) + Coenzyme A; catalyst: Diacylglycerol O-acyltransferase 1 (Dgat1)

## Linked pathways
Glycolysis via Dihydroxyacetone phosphate

## Proteins
Diacylglycerol O-acyltransferase 1 (Dgat1, Q9Z2A7); Glycerol-3-phosphate acyltransferase 1, mitochondrial (Gpam, Q61586); Phosphatidate phosphatase LPIN1 (Lpin1, Q91ZP3); 1-acyl-sn-glycerol-3-phosphate acyltransferase beta (Agpat2, Q8K3K7); Glycerol-3-phosphate dehydrogenase [NAD(+)], cytoplasmic (Gpd1, P13707)

## Metabolites
Coenzyme A; DG(18:1(9Z)/22:2(13Z,16Z)/0:0); Dihydroxyacetone phosphate; Docosadienoyl-CoA; Glycerol 3-phosphate; Hydrogen Ion; LPA(18:1(9Z)/0:0); NAD; NADH; Oleoyl-CoA; Osbondoyl-CoA; PA(18:1(9Z)/22:2(13Z,16Z)); Phosphate; TG(18:1(9Z)/22:2(13Z,16Z)/22:5(4Z,7Z,10Z,13Z,16Z)); Water

Pathway: De Novo Triacylglycerol Biosynthesis TG(18:1(9Z)/22:2(13Z,16Z)/22:5(4Z,7Z,10Z,13Z,16Z)) (SMP0066600, PW067610)